Path2Models BMID000000142020: Butanoate metabolism
Organism: Taylorella equigenitalis (strain MCE9)
11 reactions and 17 genes.
The model assigns no subsystems; reactions are grouped by the KEGG pathway of their KEGG reaction, so a group may be only a fragment of its pathway. Arrows are two-way because the pipeline did not curate directions.

- H(+) + crotonoyl-CoA(4-) + FADH2 <-> H(+) + butanoyl-CoA + FAD in the intracellular. Butanoyl-CoA:oxygen 2-oxidoreductase (EC 1.3.3.6, 1.3.8.1, 1.3.8.7, 1.3.99.-, 1.3.99.2, 1.3.99.3), encoded by TEQUI_0592.
- H(+) + NADH(2-) + crotonoyl-CoA(4-) <-> butanoyl-CoA + NAD(+) in the intracellular. Butanoyl-CoA:(acceptor) 2,3-oxidoreductase (EC 1.3.1.44, 1.3.8.1, 1.3.99.2), encoded by TEQUI_0592.
- H(+) + butanoyl-CoA + NADPH <-> butanal + CoA + NADP(+) in the intracellular. butanal:NADP+ oxidoreductase (CoA-acylating) (EC 1.2.1.10, 1.2.1.57), no gene assigned.
- H(+) + butanal + NADPH <-> butan-1-ol + NADP(+) in the intracellular. R03545 (EC 1.1.1.-), no gene assigned.
- 2 H(+) + succinate(2-) + NADPH <-> 4-oxobutanoate + H2O + NADP(+) in the intracellular. Succinate-semialdehyde:NADP+ oxidoreductase (EC 1.2.1.16, 1.2.1.79), encoded by TEQUI_1591 or MetaCyc_GHXS_1442_MONOMER or MetaCyc_GHXS_1591_MONOMER.
- 2 H(+) + NADH(2-) + succinate(2-) <-> 4-oxobutanoate + H2O + NAD(+) in the intracellular. Succinate-semialdehyde:NAD+ oxidoreductase (EC 1.2.1.16, 1.2.1.24), encoded by TEQUI_1591.
- 4-oxobutanoate + L-glutamate <-> 4-aminobutanoate + 2-oxoglutarate in the intracellular. 4-aminobutanoate:2-oxoglutarate aminotransferase (EC 2.6.1.19), encoded by MetaCyc_GHXS_21_MONOMER.
- succinate(2-) + Ubiquinone <-> Ubiquinol + fumarate(2-) in the intracellular. Succinate:ubiquinone oxidoreductase (EC 1.3.5.1), encoded by TEQUI_1586 or TEQUI_1587 or TEQUI_1588 or TEQUI_1589.
- H(+) + 2 pyruvate <-> CO(2) + 2-acetyllactate in the intracellular. pyruvate:pyruvate acetaldehydetransferase (decarboxylating) (EC 2.2.1.6, 4.1.3.18), encoded by TEQUI_0194 or TEQUI_0195 or MetaCyc_GHXS_194_MONOMER or MetaCyc_GHXS_195_MONOMER.
- H(+) + CO(2) + reduced ferredoxin + acetyl-CoA(4-) <-> CoA + oxidized ferredoxin + pyruvate in the intracellular. pyruvate:ferredoxin 2-oxidoreductase (CoA-acetylating) (EC 1.2.7.-, 1.2.7.1), encoded by TEQUI_1311 or TEQUI_1387 or TEQUI_1388 or TEQUI_1389.
- CoA + pyruvate <-> acetyl-CoA(4-) + formate in the intracellular. Acetyl-CoA:formate C-acetyltransferase (EC 1.97.1.4, 2.3.1.54), encoded by TEQUI_1311 or TEQUI_1387 or TEQUI_1388 or TEQUI_1389.

Genes: TEQUI_0592, TEQUI_1591, MetaCyc_GHXS_1442_MONOMER, MetaCyc_GHXS_1591_MONOMER, TEQUI_0194, TEQUI_0195, MetaCyc_GHXS_194_MONOMER, MetaCyc_GHXS_195_MONOMER, TEQUI_1311, TEQUI_1387, TEQUI_1388, TEQUI_1389, TEQUI_1586, TEQUI_1587, TEQUI_1588, TEQUI_1589, MetaCyc_GHXS_21_MONOMER